Phosphatidylcholine Biosynthesis PC(14:1(9Z)/18:3(9Z,12Z,15Z)) (SMP0070018, PW071034)

Organism: Mus musculus
Category: Metabolite Pathway / Metabolic

Description:
Phosphatidylcholines (PC) are a class of phospholipids that incorporate a phosphocholine headgroup into a diacylglycerol backbone. They are the most abundant phospholipid in eukaryotic cell membranes and has both structural and signalling roles. In eukaryotes, there exist two phosphatidylcholine biosynthesis pathways: the Kennedy pathway and the methylation pathway. The Kennedy pathway begins with the direct phosphorylation of free choline into phosphocholine followed by conversion into CDP-choline and subsequently phosphatidylcholine. It is the major synthesis route in animals. The methylation pathway involves the 3 successive methylations of phosphatidylethanolamine to form phosphatidylcholine. The first reaction of the Kennedy pathway involves the cytosol-localized enzyme choline/ethanolamine kinase catalyzing the conversion of choline into phosphocholine. Second, choline-phosphate cytidylyltransferase, localized to the endoplasmic reticulum membrane, catalyzes the conversion of phosphocholine to CDP-choline. Last, choline/ethanolaminephosphotransferase catalyzes phosphatidylcholine biosynthesis from CDP-choline. It requires either magnesium or manganese ions as cofactors. A parallel Kennedy pathway forms phosphatidylethanolamine from ethanolamine - the only difference being a different enzyme, ethanolamine-phosphate cytidylyltransferase, catalyzing the second step. Phosphatidylethanolamine is also synthesized from phosphatidylserine in the mitochondrial membrane by phosphatidylserine decarboxylase. Phosphatidylethanolamine funnels into the methylation pathway in which phosphatidylethanolamine N-methyltransferase (PEMT) then catalyzes three sequential N-methylation steps to convert phosphatidylethanolamine to phosphatidylcholine. PEMT uses S-adenosyl-L-methionine as a methyl donor.

Reactions and transport:
1. PS(14:1(9Z)/18:3(9Z,12Z,15Z)) => Carbon dioxide + PE(14:1(9Z)/18:3(9Z,12Z,15Z)); catalysed by Phosphatidylserine decarboxylase proenzyme, mitochondrial (Pisd)
2. Transport: PE(14:1(9Z)/18:3(9Z,12Z,15Z)) [Mitochondrial Inner Membrane] => PE(14:1(9Z)/18:3(9Z,12Z,15Z)) [Mitochondrial membrane]
3. Transport: PE(14:1(9Z)/18:3(9Z,12Z,15Z)) [Endoplasmic Reticulum Membrane] => PE(14:1(9Z)/18:3(9Z,12Z,15Z)) [Mitochondrial membrane]
4. S-Adenosylmethionine + PE(14:1(9Z)/18:3(9Z,12Z,15Z)) => S-Adenosylhomocysteine + PE-NMe(14:1(9Z)/18:3(9Z,12Z,15Z)); catalysed by Phosphatidylethanolamine N-methyltransferase (Pemt)
5. PE-NMe(14:1(9Z)/18:3(9Z,12Z,15Z)) + S-Adenosylmethionine => S-Adenosylhomocysteine + PE-NMe2(14:1(9Z)/18:3(9Z,12Z,15Z)); catalysed by Phosphatidylethanolamine N-methyltransferase (Pemt); EC 2.1.1.71
6. S-Adenosylmethionine + PE-NMe2(14:1(9Z)/18:3(9Z,12Z,15Z)) => S-Adenosylhomocysteine + PC(14:1(9Z)/18:3(9Z,12Z,15Z)); catalysed by Phosphatidylethanolamine N-methyltransferase (Pemt); EC 2.1.1.71
7. Transport: PC(14:1(9Z)/18:3(9Z,12Z,15Z)) [Endoplasmic Reticulum Membrane] => PC(14:1(9Z)/18:3(9Z,12Z,15Z)) [Mitochondrial membrane]
8. Ethanolamine + Adenosine triphosphate => Adenosine diphosphate + Hydrogen Ion + O-Phosphoethanolamine; catalysed by Choline kinase alpha (Chka); EC 2.7.1.82
9. Cytidine triphosphate + O-Phosphoethanolamine => CDP-Ethanolamine + Pyrophosphate; catalysed by Ethanolamine-phosphate cytidylyltransferase (Pcyt2); EC 2.7.7.14
10. CDP-Ethanolamine + DG(14:1(9Z)/18:3(9Z,12Z,15Z)/0:0) => Cytidine monophosphate + PE(14:1(9Z)/18:3(9Z,12Z,15Z)); catalysed by Choline/ethanolaminephosphotransferase 1 (Cept1)
11. Choline + Adenosine triphosphate => Adenosine diphosphate + Phosphorylcholine; catalysed by Choline kinase alpha (Chka)
12. Cytidine triphosphate + Phosphorylcholine => CDP-Choline + Pyrophosphate; catalysed by Choline-phosphate cytidylyltransferase A (Pcyt1a); EC 2.7.7.15
13. DG(14:1(9Z)/18:3(9Z,12Z,15Z)/0:0) + CDP-Choline => Cytidine monophosphate + Hydrogen Ion + PC(14:1(9Z)/18:3(9Z,12Z,15Z)); catalysed by Choline/ethanolaminephosphotransferase 1 (Cept1)

Proteins:
Choline-phosphate cytidylyltransferase A (Pcyt1a, P49586); Ethanolamine-phosphate cytidylyltransferase (Pcyt2, Q922E4); Choline kinase alpha (Chka, O54804); Choline/ethanolaminephosphotransferase 1 (Cept1, Q8BGS7); Phosphatidylethanolamine N-methyltransferase (Pemt, Q61907); Phosphatidylserine decarboxylase proenzyme, mitochondrial (Pisd, Q8BSF4)

Metabolites:
Adenosine diphosphate; Adenosine triphosphate; CDP-Choline; CDP-Ethanolamine; Carbon dioxide; Choline; Cytidine monophosphate; Cytidine triphosphate; DG(14:1(9Z)/18:3(9Z,12Z,15Z)/0:0); Ethanolamine; Hydrogen Ion; O-Phosphoethanolamine; PC(14:1(9Z)/18:3(9Z,12Z,15Z)); PE(14:1(9Z)/18:3(9Z,12Z,15Z)); PE-NMe(14:1(9Z)/18:3(9Z,12Z,15Z)); PE-NMe2(14:1(9Z)/18:3(9Z,12Z,15Z)); PS(14:1(9Z)/18:3(9Z,12Z,15Z)); Phosphorylcholine; Pyrophosphate; S-Adenosylhomocysteine; S-Adenosylmethionine

References:
PMID 15489334, PMID 21183079, PMID 19468303, PMID 15161093, PMID 12693553